A KEGG organism pathway
Organism: Francisella salimarina (Prokaryotes > Bacteria > other Gammaproteobacteria > Francisella) (part 2 of 2)
The steps and any description are KEGG's general ones. This genome's genes are matched to them by orthology.

[Further reactions]
- D-Fructose 6-phosphate <=> D-Mannose 6-phosphate. D-Mannose 6-phosphate <=> D-Fructose 6-phosphate (R00772, EC 5.3.1.8). Catalysed by mannose-6-phosphate isomerase: KQR59_01980.
- D-Mannose 6-phosphate <=> D-Mannose 1-phosphate (R01818, EC 5.4.2.8). Catalysed by phosphomannomutase: KQR59_07270.
- D-Mannose 1-phosphate <=> GDP-mannose. GTP + D-Mannose 1-phosphate <=> Diphosphate + GDP-mannose (R00885, EC 2.7.7.13). Catalysed by mannose-1-phosphate guanylyltransferase: KQR59_07455.
- Anthraniloyl-CoA <=> 2-Methylquinolin-4-ol. Anthraniloyl-CoA + 2 Malonyl-CoA <=> 2-Methylquinolin-4-ol + 3 CO2 + 3 CoA (R12049, EC 2.3.1.-). Catalysed by acyl carrier protein: acpP (KQR59_06880), KQR59_08070, KQR59_08075.
- Indoleglycerol phosphate <=> Indole. Indoleglycerol phosphate <=> Indole + D-Glyceraldehyde 3-phosphate (R02340, EC 4.2.1.20). Catalysed by tryptophan synthase alpha chain: trpA; tryptophan synthase beta chain: trpB.
- L-Methionine <=> S-Adenosyl-L-methionine. Orthophosphate + Diphosphate + S-Adenosyl-L-methionine <=> ATP + L-Methionine + H2O (R00177, EC 2.5.1.6). Catalysed by S-adenosylmethionine synthetase: metK (KQR59_08255).
- L-Arogenate <=> L-Phenylalanine. L-Arogenate <=> L-Phenylalanine + H2O + CO2 (R00691, EC 4.2.1.51, 4.2.1.91). Catalysed by cyclohexadienyl dehydratase: KQR59_00910; prephenate dehydratase: pheA.
- L-Lysine <=> Cadaverine. L-Lysine <=> Cadaverine + CO2 (R00462, EC 4.1.1.18). Catalysed by lysine decarboxylase: KQR59_02465.
- Cadaverine => N-Hydroxycadaverine. Cadaverine + FADH2 + Oxygen <=> N-Hydroxycadaverine + FAD + H2O (R13598, EC 1.14.13.-). Catalysed by putrescine/cadaverine/1,3-diaminopropane N-hydroxylase: KQR59_08845.
- L-Glutamate + L-Cysteine => gamma-L-Glutamyl-L-cysteine. ATP + L-Glutamate + L-Cysteine <=> ADP + Orthophosphate + gamma-L-Glutamyl-L-cysteine (R00894, EC 6.3.2.2). Catalysed by glutamate---cysteine ligase: gshA (KQR59_01365).
- trans,trans-Farnesyl diphosphate <=> di-trans,poly-cis-Undecaprenyl diphosphate. trans,trans-Farnesyl diphosphate + 8 Isopentenyl diphosphate <=> di-trans,poly-cis-Undecaprenyl diphosphate + 8 Diphosphate (R06447, EC 2.5.1.31). Catalysed by undecaprenyl diphosphate synthase: uppS (KQR59_01100).
- trans,trans-Farnesyl diphosphate <=> all-trans-Octaprenyl diphosphate. trans,trans-Farnesyl diphosphate + 5 Isopentenyl diphosphate <=> all-trans-Octaprenyl diphosphate + 5 Diphosphate (R09248, EC 2.5.1.90). Catalysed by octaprenyl-diphosphate synthase: KQR59_04565.
- Acyl-carrier protein + Malonyl-CoA <=> Malonyl-[acyl-carrier protein]. Malonyl-CoA + Acyl-carrier protein <=> CoA + Malonyl-[acyl-carrier protein] (R01626, EC 2.3.1.39). Catalysed by [acyl-carrier-protein] S-malonyltransferase: fabD (KQR59_06870).
- Acetyl-CoA <=> Malonyl-CoA. ATP + Acetyl-CoA + HCO3- <=> ADP + Orthophosphate + Malonyl-CoA (R00742, EC 6.4.1.2). Catalysed by acetyl-CoA carboxylase, biotin carboxylase subunit: accC (KQR59_02755); acetyl-CoA carboxylase carboxyl transferase subunit alpha: KQR59_07825; acetyl-CoA carboxylase carboxyl transferase subunit beta: accD (KQR59_01340); acetyl-CoA carboxylase biotin carboxyl carrier protein: accB (KQR59_02750).
- Acetate <=> Acetyl-CoA. ATP + Acetate + CoA <=> AMP + Diphosphate + Acetyl-CoA (R00235, EC 6.2.1.1). Catalysed by acetyl-CoA synthetase: acs (KQR59_04140).
- Propanoyl-CoA + Acetyl-CoA <=> 2-Methylacetoacetyl-CoA. Propanoyl-CoA + Acetyl-CoA <=> CoA + 2-Methylacetoacetyl-CoA (R00927, EC 2.3.1.16). Catalysed by acetyl-CoA acyltransferase: KQR59_07510.
- Malonyl-CoA <=> Dodecanoyl-[acyl-carrier protein]. Malonyl-CoA + Acetyl-CoA <=> Dodecanoyl-[acyl-carrier protein] (R11671). Catalysed by 3-oxoacyl-[acyl-carrier protein] reductase: fabG (KQR59_06875), fabG (KQR59_08045); enoyl-[acyl-carrier protein] reductase I: KQR59_06285; [acyl-carrier-protein] S-malonyltransferase: fabD.
- L-Aspartate <=> Oxaloacetate. L-Aspartate + 2-Oxoglutarate <=> Oxaloacetate + L-Glutamate (R00355, EC 2.6.1.1). Catalysed by aspartate aminotransferase: KQR59_01990, KQR59_05645, KQR59_09095.
- Oxaloacetate <=> Phosphoenolpyruvate. ATP + Oxaloacetate <=> ADP + Phosphoenolpyruvate + CO2 (R00341, EC 4.1.1.49). Catalysed by phosphoenolpyruvate carboxykinase (ATP): KQR59_02655.
- Pyruvate <=> Phosphoenolpyruvate. ATP + Pyruvate <=> ADP + Phosphoenolpyruvate (R00200, EC 2.7.1.40). Catalysed by pyruvate kinase: pyk (KQR59_06830).
- Pyruvate <=> Acetyl-CoA. Pyruvate + CoA + NAD+ <=> Acetyl-CoA + CO2 + NADH + H+ (R00209, EC 1.2.1.104). Catalysed by pyruvate dehydrogenase E1 component: aceE (KQR59_07755); dihydrolipoyl dehydrogenase: lpdA; pyruvate dehydrogenase E2 component (dihydrolipoyllysine-residue acetyltransferase): aceF (KQR59_07750).
- Sinapyl alcohol <=> Syringyl lignin (R03919, EC 1.11.1.21). Catalysed by catalase-peroxidase: katG (KQR59_03110).
- L-Tyrosine <=> 3-(4-Hydroxyphenyl)pyruvate. L-Tyrosine + 2-Oxoglutarate <=> 3-(4-Hydroxyphenyl)pyruvate + L-Glutamate (R00734, EC 2.6.1.1, 2.6.1.9). Catalysed by aspartate aminotransferase: KQR59_01990, KQR59_05645, KQR59_09095; histidinol-phosphate aminotransferase: hisC.
- Coniferyl alcohol <=> Guaiacyl lignin (R02596, EC 1.11.1.21). Catalysed by catalase-peroxidase: katG.
- 4-Coumaryl alcohol <=> p-Hydroxyphenyl lignin (R04007, EC 1.11.1.21). Catalysed by catalase-peroxidase: katG.
- Dimethylallyl diphosphate <=> tRNA containing 6-isopentenyladenosine. Dimethylallyl diphosphate + tRNA adenine <=> Diphosphate + tRNA containing 6-isopentenyladenosine (R01122, EC 2.5.1.75). Catalysed by tRNA dimethylallyltransferase: miaA (KQR59_03695).
- Dimethylallyl diphosphate <=> 1-Hydroxy-2-methyl-2-butenyl 4-diphosphate. Dimethylallyl diphosphate + 2 Oxidized ferredoxin + H2O <=> 1-Hydroxy-2-methyl-2-butenyl 4-diphosphate + 2 Reduced ferredoxin + 2 H+ (R08210, EC 1.17.7.4). Catalysed by 4-hydroxy-3-methylbut-2-en-1-yl diphosphate reductase: ispH.
- 6-Amino-6-deoxyfutalosine <=> Dehypoxanthine futalosine. 6-Amino-6-deoxyfutalosine + H2O <=> Dehypoxanthine futalosine + Adenine (R10668, EC 3.2.2.30). Catalysed by adenosylhomocysteine/aminodeoxyfutalosine nucleosidase: KQR59_02385.
- Menaquinone <=> Menaquinol. Menaquinone + H+ + NADH <=> Menaquinol + NAD+ (R02964, EC 1.6.5.2). Catalysed by NAD(P)H dehydrogenase (quinone): wrbA (KQR59_00890).
- Phylloquinol <=> Phylloquinone. Phylloquinone + NADH + H+ <=> Phylloquinol + NAD+ (R03816, EC 1.6.5.2). Catalysed by NAD(P)H dehydrogenase (quinone): wrbA.
- 2-Oxoglutarate <=> Succinyl-CoA. 2-Oxoglutarate + CoA + NAD+ <=> Succinyl-CoA + CO2 + NADH + H+ (R08549, EC 1.2.1.105). Catalysed by 2-oxoglutarate dehydrogenase E1 component: KQR59_08585; dihydrolipoyl dehydrogenase: lpdA; 2-oxoglutarate dehydrogenase E2 component (dihydrolipoamide succinyltransferase): odhB (KQR59_08580).
- L-Glutamate <=> L-Glutamyl 5-phosphate. ATP + L-Glutamate <=> ADP + L-Glutamyl 5-phosphate (R00239, EC 2.7.2.11). Catalysed by glutamate 5-kinase: proB (KQR59_01025).
- L-Glutamate <=> N-Acetyl-L-glutamate. Acetyl-CoA + L-Glutamate <=> CoA + N-Acetyl-L-glutamate (R00259, EC 2.3.1.1). Catalysed by glutamate N-acetyltransferase / amino-acid N-acetyltransferase: argJ (KQR59_01295).
- N-Acetyl-L-glutamate <=> N-Acetyl-L-glutamate 5-phosphate. ATP + N-Acetyl-L-glutamate <=> ADP + N-Acetyl-L-glutamate 5-phosphate (R02649, EC 2.7.2.8). Catalysed by acetylglutamate kinase: argB (KQR59_01290).
- L-Glutamate + L-Aspartate 4-semialdehyde <=> 2-Oxoglutarate + L-2,4-Diaminobutanoate (R06977, EC 2.6.1.76). Catalysed by diaminobutyrate-2-oxoglutarate transaminase: KQR59_08830.
- Links L-2,4-Diaminobutanoate and 1,3-Diaminopropane. L-2,4-Diaminobutanoate <=> 1,3-Diaminopropane + CO2 (R07650, EC 4.1.1.86). Catalysed by L-2,4-diaminobutyrate decarboxylase: KQR59_08835.
- Uroporphyrinogen I <=> Coproporphyrinogen I. Uroporphyrinogen I <=> Coproporphyrinogen I + 4 CO2 (R04972, EC 4.1.1.37). Catalysed by uroporphyrinogen decarboxylase: hemE.
- 3-Phospho-D-glycerate <=> 3-Phospho-D-glyceroyl phosphate. ATP + 3-Phospho-D-glycerate <=> ADP + 3-Phospho-D-glyceroyl phosphate (R01512, EC 2.7.2.3). Catalysed by phosphoglycerate kinase: KQR59_06835.
- 3-Phospho-D-glycerate <=> 3-Phosphonooxypyruvate. 3-Phospho-D-glycerate + NAD+ <=> 3-Phosphonooxypyruvate + NADH + H+ (R01513, EC 1.1.1.95). Catalysed by D-3-phosphoglycerate dehydrogenase / 2-oxoglutarate reductase: serA (KQR59_06430).
- L-Serine <=> Pyruvate. L-Serine <=> Pyruvate + Ammonia (R00220, EC 4.3.1.17). Catalysed by L-serine dehydratase: KQR59_03460.
- L-Serine <=> O-Phospho-L-serine. O-Phospho-L-serine + H2O <=> L-Serine + Orthophosphate (R00582, EC 3.1.3.3). Catalysed by phosphoserine phosphatase: KQR59_03410.
- O-Phospho-L-serine <=> 3-Phosphonooxypyruvate. O-Phospho-L-serine + 2-Oxoglutarate <=> 3-Phosphonooxypyruvate + L-Glutamate (R04173, EC 2.6.1.52). Catalysed by phosphoserine aminotransferase: serC (KQR59_05320).
- L-Cystathionine <=> L-Cysteine. L-Cystathionine + H2O <=> L-Cysteine + Ammonia + 2-Oxobutanoate (R01001, EC 4.4.1.1). Catalysed by cystathionine gamma-lyase: KQR59_00595.
- 2-(2'-Methylthio)ethylmalic acid <=> 3-(2'-Methylthio)ethylmalic acid (R08620, EC 4.2.1.170). Catalysed by 3-isopropylmalate/(R)-2-methylmalate dehydratase large subunit: leuC.
- 2-Oxo-5-methylthiopentanoic acid <=> Homomethionine. 2-Oxo-5-methylthiopentanoic acid + L-Amino acid <=> Homomethionine + 2-Oxo acid (R08622, EC 2.6.1.-). Catalysed by branched-chain amino acid aminotransferase: KQR59_00215.
- L-Homocysteine <=> L-Methionine. Betaine + L-Homocysteine <=> N,N-Dimethylglycine + L-Methionine (R02821, EC 2.1.1.5). Catalysed by betaine-homocysteine S-methyltransferase: KQR59_00590.
- 2-Phospho-D-glycerate <=> Phosphoenolpyruvate. 2-Phospho-D-glycerate <=> Phosphoenolpyruvate + H2O (R00658, EC 4.2.1.11). Catalysed by enolase 1/2/3: eno (KQR59_03040), eno (KQR59_05535).
- 2-Phospho-D-glycerate <=> 3-Phospho-D-glycerate (R01518, EC 5.4.2.12). Catalysed by 2,3-bisphosphoglycerate-independent phosphoglycerate mutase: gpmI (KQR59_03220).
- Ammonia <=> L-Glutamine. L-Glutamine + H2O <=> L-Glutamate + Ammonia (R00256, EC 3.5.1.2, 6.3.5.5). Catalysed by glutaminase: glsA (KQR59_00820); carbamoyl-phosphate synthase large subunit: carB; carbamoyl-phosphate synthase small subunit: carA.
- L-Proline <=> (S)-1-Pyrroline-5-carboxylate. L-Proline + NAD+ <=> (S)-1-Pyrroline-5-carboxylate + NADH + H+ (R01248, EC 1.5.1.2). Catalysed by pyrroline-5-carboxylate reductase: KQR59_07650.
- L-Proline <=> (S)-1-Pyrroline-5-carboxylate. L-Proline + NADP+ <=> (S)-1-Pyrroline-5-carboxylate + NADPH + H+ (R01251, EC 1.5.1.2). Catalysed by pyrroline-5-carboxylate reductase: KQR59_07650.
- L-Proline <=> (S)-1-Pyrroline-5-carboxylate. L-Proline + Quinone <=> (S)-1-Pyrroline-5-carboxylate + Hydroquinone (R01253, EC 1.5.5.2). Catalysed by RHH-type transcriptional regulator, proline utilization regulon repressor / proline dehydrogenase / delta 1-pyrroline-5-carboxylate dehydrogenase: putA (KQR59_05560).
- ATP + Glycerol <=> ADP + sn-Glycerol 3-phosphate (R00847, EC 2.7.1.30). Catalysed by glycerol kinase: glpK (KQR59_08365).
- CDP-diacylglycerol <=> Phosphatidylserine. CDP-diacylglycerol + L-Serine <=> CMP + Phosphatidylserine (R01800, EC 2.7.8.8). Catalysed by CDP-diacylglycerol---serine O-phosphatidyltransferase: KQR59_01750.
- Phosphatidylserine <=> Phosphatidylethanolamine. Phosphatidylserine <=> Phosphatidylethanolamine + CO2 (R02055, EC 4.1.1.65). Catalysed by phosphatidylserine decarboxylase: psd (KQR59_02315).
- Phosphatidate <=> CDP-diacylglycerol. CTP + Phosphatidate <=> Diphosphate + CDP-diacylglycerol (R01799, EC 2.7.7.41). Catalysed by phosphatidate cytidylyltransferase: KQR59_01105.
- CDP-diacylglycerol <=> Phosphatidylcholine. CDP-diacylglycerol + Choline <=> CMP + Phosphatidylcholine (R05794, EC 2.7.8.24). Catalysed by phosphatidylcholine synthase: KQR59_07670.
- Phosphatidate <=> 1-Acyl-sn-glycerol 3-phosphate. Phosphatidate + CoA <=> 1-Acyl-sn-glycerol 3-phosphate + Acyl-CoA (R02241, EC 2.3.1.51). Catalysed by 1-acyl-sn-glycerol-3-phosphate acyltransferase: KQR59_09230, KQR59_09235.
- 1,2-Diacyl-sn-glycerol <=> Phosphatidate. ATP + 1,2-Diacyl-sn-glycerol <=> ADP + Phosphatidate (R02240, EC 2.7.1.107). Catalysed by diacylglycerol kinase (ATP): KQR59_00390.
- ADP <=> ATP. ATP + NDP <=> ADP + Nucleoside triphosphate (R00331, EC 2.7.4.6). Catalysed by nucleoside-diphosphate kinase: ndk (KQR59_01335).
- L-Ornithine <=> L-Glutamate 5-semialdehyde. L-Ornithine + 2-Oxoglutarate <=> L-Glutamate 5-semialdehyde + L-Glutamate (R00667, EC 2.6.1.13). Catalysed by ornithine--oxo-acid transaminase: rocD (KQR59_01305).
- L-Glutamate 5-semialdehyde <=> L-Glutamyl 5-phosphate. L-Glutamate 5-semialdehyde + Orthophosphate + NADP+ <=> L-Glutamyl 5-phosphate + NADPH + H+ (R03313, EC 1.2.1.41). Catalysed by glutamate-5-semialdehyde dehydrogenase: KQR59_01030.
- N-Acetyl-L-glutamate 5-semialdehyde <=> N-Acetyl-L-glutamate 5-phosphate. N-Acetyl-L-glutamate 5-semialdehyde + Orthophosphate + NADP+ <=> N-Acetyl-L-glutamate 5-phosphate + NADPH + H+ (R03443, EC 1.2.1.38). Catalysed by N-acetyl-gamma-glutamyl-phosphate reductase: argC (KQR59_01300).
- L-Ornithine <=> L-Proline. L-Ornithine <=> L-Proline + Ammonia (R00671, EC 4.3.1.12). Catalysed by ornithine cyclodeaminase: KQR59_07540.
- sn-Glycerol 3-phosphate <=> Glycerone phosphate. sn-Glycerol 3-phosphate + NAD+ <=> Glycerone phosphate + NADH + H+ (R00842, EC 1.1.1.94). Catalysed by glycerol-3-phosphate dehydrogenase (NAD(P)+): KQR59_01920.
- sn-Glycerol 3-phosphate <=> Glycerone phosphate. sn-Glycerol 3-phosphate + NADP+ <=> Glycerone phosphate + NADPH + H+ (R00844, EC 1.1.1.94). Catalysed by glycerol-3-phosphate dehydrogenase (NAD(P)+): KQR59_01920.
- sn-Glycerol 3-phosphate <=> Glycerone phosphate. sn-Glycerol 3-phosphate + FAD <=> Glycerone phosphate + FADH2 (R00848, EC 1.1.5.3). Catalysed by glycerol-3-phosphate dehydrogenase: KQR59_08360.
- sn-Glycerol 3-phosphate <=> 1-Acyl-sn-glycerol 3-phosphate. Acyl phosphate + sn-Glycerol 3-phosphate <=> 1-Acyl-sn-glycerol 3-phosphate + Orthophosphate (R12241, EC 2.3.1.275). Catalysed by acyl phosphate:glycerol-3-phosphate acyltransferase: plsY (KQR59_03550).
- D-Ribulose 5-phosphate <=> D-Xylulose 5-phosphate (R01529, EC 5.1.3.1). Catalysed by ribulose-phosphate 3-epimerase: rpe (KQR59_06250).
- 2-Polyprenyl-6-methoxyphenol <=> 2-Polyprenyl-6-methoxy-1,4-benzoquinone. 2-Polyprenyl-6-methoxyphenol + Oxygen <=> 2-Polyprenyl-6-methoxy-1,4-benzoquinone + H2O (R08773, EC 1.14.13.-). Catalysed by 2-octaprenyl-6-methoxyphenol hydroxylase: KQR59_06365.
- 2-Polyprenyl-6-methoxy-1,4-benzoquinone <=> 2-Polyprenyl-3-methyl-6-methoxy-1,4-benzoquinone. 2-Polyprenyl-6-methoxy-1,4-benzoquinone + S-Adenosyl-L-methionine <=> 2-Polyprenyl-3-methyl-6-methoxy-1,4-benzoquinone + S-Adenosyl-L-homocysteine (R08774). Catalysed by demethylmenaquinone methyltransferase / 2-methoxy-6-polyprenyl-1,4-benzoquinol methylase: ubiE.
- 2-Polyprenyl-3-methyl-6-methoxy-1,4-benzoquinone <=> 2-Polyprenyl-3-methyl-5-hydroxy-6-methoxy-1,4-benzoquinone. 2-Polyprenyl-3-methyl-6-methoxy-1,4-benzoquinone + Reduced acceptor + Oxygen <=> 2-Polyprenyl-3-methyl-5-hydroxy-6-methoxy-1,4-benzoquinone + Acceptor + H2O (R08775, EC 1.14.13.-). Catalysed by 3-demethoxyubiquinol 3-hydroxylase: coq7.
- D-Fructose 1,6-bisphosphate <=> Glycerone phosphate + D-Glyceraldehyde 3-phosphate (R01068, EC 4.1.2.13). Catalysed by fructose-bisphosphate aldolase, class II: fba (KQR59_06825).
- D-Glyceraldehyde 3-phosphate <=> Glycerone phosphate (R01015, EC 5.3.1.1). Catalysed by triosephosphate isomerase (TIM): tpiA (KQR59_08565).
- D-Glyceraldehyde 3-phosphate <=> 3-Phospho-D-glyceroyl phosphate. D-Glyceraldehyde 3-phosphate + Orthophosphate + NAD+ <=> 3-Phospho-D-glyceroyl phosphate + NADH + H+ (R01061, EC 1.2.1.12). Catalysed by glyceraldehyde 3-phosphate dehydrogenase (phosphorylating): gap (KQR59_06840).
- D-Glyceraldehyde 3-phosphate + D-Fructose 6-phosphate <=> D-Erythrose 4-phosphate + D-Xylulose 5-phosphate. D-Fructose 6-phosphate + D-Glyceraldehyde 3-phosphate <=> D-Erythrose 4-phosphate + D-Xylulose 5-phosphate (R01067, EC 2.2.1.1). Catalysed by transketolase: tkt (KQR59_06845).
- D-Glyceraldehyde 3-phosphate + Sedoheptulose 7-phosphate <=> D-Xylulose 5-phosphate + D-Ribose 5-phosphate. Sedoheptulose 7-phosphate + D-Glyceraldehyde 3-phosphate <=> D-Ribose 5-phosphate + D-Xylulose 5-phosphate (R01641, EC 2.2.1.1). Catalysed by transketolase: tkt.
- D-Ribose 5-phosphate <=> 5-Phospho-alpha-D-ribose 1-diphosphate. ATP + D-Ribose 5-phosphate <=> AMP + 5-Phospho-alpha-D-ribose 1-diphosphate (R01049, EC 2.7.6.1). Catalysed by ribose-phosphate pyrophosphokinase: KQR59_03885.
- D-Ribose 5-phosphate <=> D-Ribulose 5-phosphate (R01056, EC 5.3.1.6). Catalysed by ribose 5-phosphate isomerase A: rpiA (KQR59_06045).
- D-Glyceraldehyde 3-phosphate + Sedoheptulose 7-phosphate <=> D-Erythrose 4-phosphate + D-Fructose 6-phosphate. Sedoheptulose 7-phosphate + D-Glyceraldehyde 3-phosphate <=> D-Erythrose 4-phosphate + D-Fructose 6-phosphate (R08575, EC 2.2.1.2). Catalysed by transaldolase: tal (KQR59_04480).
- D-Fructose 6-phosphate <=> D-Fructose 1,6-bisphosphate. D-Fructose 1,6-bisphosphate + H2O <=> D-Fructose 6-phosphate + Orthophosphate (R00762, EC 3.1.3.11). Catalysed by fructose-1,6-bisphosphatase II: glpX (KQR59_01475).
- 2-Oxoadipate <=> Glutaryl-CoA. 2-Oxoadipate + CoA + NAD+ <=> Glutaryl-CoA + CO2 + NADH + H+ (R01933, EC 1.2.1.-). Catalysed by dihydrolipoyl dehydrogenase: lpdA; 2-oxoglutarate dehydrogenase E2 component (dihydrolipoamide succinyltransferase): odhB.
- Indole <=> L-Tryptophan. L-Serine + Indole <=> L-Tryptophan + H2O (R00674, EC 4.2.1.20). Catalysed by tryptophan synthase alpha chain: trpA; tryptophan synthase beta chain: trpB.
- L-Arginine <=> Urea + L-Ornithine. L-Arginine + H2O <=> L-Ornithine + Urea (R00551, EC 3.5.3.1). Catalysed by arginase: KQR59_07535.
- Prephenate <=> 3-(4-Hydroxyphenyl)pyruvate. Prephenate + NAD+ <=> 3-(4-Hydroxyphenyl)pyruvate + CO2 + NADH + H+ (R01728, EC 1.3.1.12). Catalysed by chorismate mutase / prephenate dehydrogenase: tyrA.
- Isocitrate <=> Oxalosuccinate. Isocitrate + NADP+ <=> Oxalosuccinate + NADPH + H+ (R01899, EC 1.1.1.42). Catalysed by isocitrate dehydrogenase: KQR59_07485.
- Oxalosuccinate <=> 2-Oxoglutarate. Oxalosuccinate <=> 2-Oxoglutarate + CO2 (R00268, EC 1.1.1.42). Catalysed by isocitrate dehydrogenase: KQR59_07485.
- (S)-Malate <=> Fumarate. (S)-Malate <=> Fumarate + H2O (R01082, EC 4.2.1.2). Catalysed by fumarate hydratase, class I: KQR59_01675; fumarate hydratase, class II: fumC (KQR59_01050).
- D-Glucose 1-phosphate <=> alpha-D-Glucose 6-phosphate (R00959, EC 5.4.2.2). Catalysed by phosphoglucomutase: KQR59_02525.
- alpha-D-Glucose 6-phosphate <=> beta-D-Glucose 6-phosphate (R02739, EC 5.3.1.9). Catalysed by glucose-6-phosphate isomerase: pgi (KQR59_03325).
- alpha-D-Glucose 6-phosphate <=> beta-D-Fructose 6-phosphate (R02740, EC 5.3.1.9). Catalysed by glucose-6-phosphate isomerase: pgi.
- alpha-D-Glucose 6-phosphate <=> D-Fructose 6-phosphate (R13199, EC 5.3.1.9). Catalysed by glucose-6-phosphate isomerase: pgi.
- D-Glucose 1-phosphate <=> D-Glucose 6-phosphate (R08639, EC 5.4.2.2). Catalysed by phosphoglucomutase: KQR59_02525.
- D-Glucose 6-phosphate <=> D-Glucose. ATP + D-Glucose <=> ADP + D-Glucose 6-phosphate (R00299, EC 2.7.1.2). Catalysed by glucokinase: glk (KQR59_02220); glucokinase: KQR59_03020, KQR59_03025, KQR59_05140.
- D-Glucose 6-phosphate <=> D-Fructose 6-phosphate (R00771, EC 5.3.1.9). Catalysed by glucose-6-phosphate isomerase: pgi.
- 1D-myo-Inositol 3-phosphate <=> myo-Inositol. 1D-myo-Inositol 3-phosphate + H2O <=> myo-Inositol + Orthophosphate (R01187, EC 3.1.3.25). Catalysed by myo-inositol-1(or 4)-monophosphatase: KQR59_06910.
- Starch <=> D-Glucose 1-phosphate. Starch + Orthophosphate <=> Amylose + D-Glucose 1-phosphate (R02111, EC 2.4.1.1). Catalysed by glycogen phosphorylase: glgP (KQR59_02540); 4-alpha-glucanotransferase: malQ (KQR59_02545); pullulanase: pulA (KQR59_02515).
- alpha,alpha-Trehalose <=> D-Glucose. alpha,alpha-Trehalose + H2O <=> 2 D-Glucose (R00010, EC 3.2.1.28). Catalysed by alpha,alpha-trehalase: KQR59_06820.
- L-Homoserine <=> O-Succinyl-L-homoserine. Succinyl-CoA + L-Homoserine <=> CoA + O-Succinyl-L-homoserine (R01777, EC 2.3.1.46). Catalysed by homoserine O-succinyltransferase/O-acetyltransferase: KQR59_02505.
- Succinate <=> Succinyl-CoA. ATP + Succinate + CoA <=> ADP + Orthophosphate + Succinyl-CoA (R00405, EC 6.2.1.5). Catalysed by succinyl-CoA synthetase alpha subunit: sucD (KQR59_02895); succinyl-CoA synthetase beta subunit: sucC (KQR59_02900).
- Succinate <=> Fumarate. Quinone + Succinate <=> Hydroquinone + Fumarate (R02164, EC 1.3.5.1). Catalysed by succinate dehydrogenase flavoprotein subunit: sdhA (KQR59_08595); succinate dehydrogenase iron-sulfur subunit: KQR59_08590; succinate dehydrogenase cytochrome b subunit: sdhC (KQR59_08605); succinate dehydrogenase membrane anchor subunit: sdhD (KQR59_08600).
- Penicillin <=> Penicilloic acid. Penicillin + H2O <=> Penicilloic acid (R06363, EC 3.5.2.6). Catalysed by beta-lactamase class A: bla (KQR59_03915), bla (KQR59_05710).
- Fe-coproporphyrin III <=> Coproporphyrin III. Fe-coproporphyrin III + 2 H+ <=> Coproporphyrin III + Fe2+ (R11329, EC 4.99.1.9). Catalysed by protoporphyrin/coproporphyrin ferrochelatase: hemH.
- Aminofructose 6-phosphate <=> Iminoerythrose 4-phosphate. Aminofructose 6-phosphate + D-Ribose 5-phosphate <=> Iminoerythrose 4-phosphate + Sedoheptulose 7-phosphate (R06590, EC 2.2.1.1). Catalysed by transketolase: tkt.
- AMP <=> ADP. ATP + AMP <=> 2 ADP (R00127, EC 2.7.4.3). Catalysed by adenylate kinase: adk (KQR59_05615).
- IMP <=> 1-(5'-Phosphoribosyl)-5-formamido-4-imidazolecarboxamide. IMP + H2O <=> 1-(5'-Phosphoribosyl)-5-formamido-4-imidazolecarboxamide (R01127, EC 3.5.4.10). Catalysed by phosphoribosylaminoimidazolecarboxamide formyltransferase / IMP cyclohydrolase: purH (KQR59_00845).
- IMP <=> Xanthosine 5'-phosphate. IMP + NAD+ + H2O <=> Xanthosine 5'-phosphate + NADH + H+ (R01130, EC 1.1.1.205). Catalysed by IMP dehydrogenase: guaB (KQR59_03315).
- Xanthosine 5'-phosphate <=> Xanthine. Xanthosine 5'-phosphate + Diphosphate <=> Xanthine + 5-Phospho-alpha-D-ribose 1-diphosphate (R02142, EC 2.4.2.8). Catalysed by hypoxanthine phosphoribosyltransferase: hpt (KQR59_00855).
- Xanthosine 5'-phosphate <=> Xanthosine. Xanthosine 5'-phosphate + H2O <=> Xanthosine + Orthophosphate (R02719, EC 3.1.3.5). Catalysed by 5'-nucleotidase: KQR59_03450.
- Xanthosine <=> Xanthine. Xanthosine + Orthophosphate <=> Xanthine + alpha-D-Ribose 1-phosphate (R02297, EC 2.4.2.1). Catalysed by purine-nucleoside phosphorylase: deoD (KQR59_03350).
- L-Asparagine <=> L-Aspartate. L-Asparagine + H2O <=> L-Aspartate + Ammonia (R00485, EC 3.5.1.1). Catalysed by L-asparaginase: ansA (KQR59_03630); L-asparaginase / beta-aspartyl-peptidase: KQR59_06160.
- Ethanol <=> Acetaldehyde. Ethanol + NAD+ <=> Acetaldehyde + NADH + H+ (R00754, EC 1.1.1.1). Catalysed by S-(hydroxymethyl)glutathione dehydrogenase / alcohol dehydrogenase: KQR59_01985.
- 5-Phosphoribosylamine <=> 5-Phospho-alpha-D-ribose 1-diphosphate. 5-Phosphoribosylamine + Diphosphate + L-Glutamate <=> L-Glutamine + 5-Phospho-alpha-D-ribose 1-diphosphate + H2O (R01072, EC 2.4.2.14). Catalysed by amidophosphoribosyltransferase: purF (KQR59_08940).
- L-Leucine <=> 4-Methyl-2-oxopentanoate. L-Leucine + 2-Oxoglutarate <=> 4-Methyl-2-oxopentanoate + L-Glutamate (R01090, EC 2.6.1.42). Catalysed by branched-chain amino acid aminotransferase: KQR59_00215.
- alpha-D-Glucose <=> beta-D-Glucose (R01602, EC 5.1.3.3). Catalysed by aldose 1-epimerase: KQR59_05540.
- beta-D-Glucose <=> beta-D-Glucose 6-phosphate. ATP + beta-D-Glucose <=> ADP + beta-D-Glucose 6-phosphate (R01600, EC 2.7.1.2). Catalysed by glucokinase: glk; glucokinase: KQR59_03020, KQR59_03025, KQR59_05140.
- alpha-D-Glucose <=> alpha-D-Glucose 6-phosphate. ATP + alpha-D-Glucose <=> ADP + alpha-D-Glucose 6-phosphate (R01786, EC 2.7.1.2). Catalysed by glucokinase: glk; glucokinase: KQR59_03020, KQR59_03025, KQR59_05140.
- 5-Phosphoribosylamine <=> 5'-Phosphoribosylglycinamide. ATP + 5-Phosphoribosylamine + Glycine <=> ADP + Orthophosphate + 5'-Phosphoribosylglycinamide (R04144, EC 6.3.4.13). Catalysed by fusion protein PurCD: KQR59_02035.
- 5'-Phosphoribosylglycinamide <=> 5'-Phosphoribosyl-N-formylglycinamide. 10-Formyltetrahydrofolate + 5'-Phosphoribosylglycinamide <=> Tetrahydrofolate + 5'-Phosphoribosyl-N-formylglycinamide (R04325, EC 2.1.2.2). Catalysed by phosphoribosylglycinamide formyltransferase 1: purN (KQR59_02040).
- 5'-Phosphoribosyl-N-formylglycinamide <=> 2-(Formamido)-N1-(5'-phosphoribosyl)acetamidine. ATP + 5'-Phosphoribosyl-N-formylglycinamide + L-Glutamine + H2O <=> ADP + Orthophosphate + 2-(Formamido)-N1-(5'-phosphoribosyl)acetamidine + L-Glutamate (R04463, EC 6.3.5.3). Catalysed by phosphoribosylformylglycinamidine synthase: purL (KQR59_08935).
- 2-(Formamido)-N1-(5'-phosphoribosyl)acetamidine <=> Aminoimidazole ribotide. ATP + 2-(Formamido)-N1-(5'-phosphoribosyl)acetamidine <=> ADP + Orthophosphate + Aminoimidazole ribotide (R04208, EC 6.3.3.1). Catalysed by phosphoribosylformylglycinamidine cyclo-ligase: purM (KQR59_02030).
- Aminoimidazole ribotide <=> 5-Carboxyamino-1-(5-phospho-D-ribosyl)imidazole. ATP + Aminoimidazole ribotide + HCO3- <=> ADP + Orthophosphate + 5-Carboxyamino-1-(5-phospho-D-ribosyl)imidazole (R07404, EC 6.3.4.18). Catalysed by 5-(carboxyamino)imidazole ribonucleotide synthase: KQR59_02050.
- 5-Carboxyamino-1-(5-phospho-D-ribosyl)imidazole <=> 1-(5-Phospho-D-ribosyl)-5-amino-4-imidazolecarboxylate (R07405, EC 5.4.99.18). Catalysed by 5-(carboxyamino)imidazole ribonucleotide mutase: purE (KQR59_02045).
- 1-(5-Phospho-D-ribosyl)-5-amino-4-imidazolecarboxylate <=> 1-(5'-Phosphoribosyl)-5-amino-4-(N-succinocarboxamide)-imidazole. ATP + 1-(5-Phospho-D-ribosyl)-5-amino-4-imidazolecarboxylate + L-Aspartate <=> ADP + Orthophosphate + 1-(5'-Phosphoribosyl)-5-amino-4-(N-succinocarboxamide)-imidazole (R04591, EC 6.3.2.6). Catalysed by fusion protein PurCD: KQR59_02035.
- 1-(5'-Phosphoribosyl)-5-amino-4-(N-succinocarboxamide)-imidazole <=> 1-(5'-Phosphoribosyl)-5-amino-4-imidazolecarboxamide. 1-(5'-Phosphoribosyl)-5-amino-4-(N-succinocarboxamide)-imidazole <=> Fumarate + 1-(5'-Phosphoribosyl)-5-amino-4-imidazolecarboxamide (R04559, EC 4.3.2.2). Catalysed by adenylosuccinate lyase: purB (KQR59_08905).
- 1-(5'-Phosphoribosyl)-5-amino-4-imidazolecarboxamide <=> 1-(5'-Phosphoribosyl)-5-formamido-4-imidazolecarboxamide. 10-Formyltetrahydrofolate + 1-(5'-Phosphoribosyl)-5-amino-4-imidazolecarboxamide <=> Tetrahydrofolate + 1-(5'-Phosphoribosyl)-5-formamido-4-imidazolecarboxamide (R04560, EC 2.1.2.3). Catalysed by phosphoribosylaminoimidazolecarboxamide formyltransferase / IMP cyclohydrolase: purH.
- 5'-Phosphoribosylglycinamide <=> 5'-Phosphoribosyl-N-formylglycinamide. Formate + ATP + 5'-Phosphoribosylglycinamide <=> ADP + Orthophosphate + 5'-Phosphoribosyl-N-formylglycinamide (R06974, EC 6.3.1.21). Catalysed by phosphoribosylglycinamide formyltransferase 2: purT (KQR59_09210).
- 2-Octaprenyl-6-methoxy-1,4-benzoquinone <=> 2-Octaprenyl-3-methyl-6-methoxy-1,4-benzoquinone. 2-Octaprenyl-6-methoxy-1,4-benzoquinone + S-Adenosyl-L-methionine <=> 2-Octaprenyl-3-methyl-6-methoxy-1,4-benzoquinone + S-Adenosyl-L-homocysteine (R04990). Catalysed by demethylmenaquinone methyltransferase / 2-methoxy-6-polyprenyl-1,4-benzoquinol methylase: ubiE.
- 2-Octaprenyl-3-methyl-5-hydroxy-6-methoxy-1,4-benzoquinone <=> Ubiquinone-8. 2-Octaprenyl-3-methyl-5-hydroxy-6-methoxy-1,4-benzoquinone + S-Adenosyl-L-methionine <=> Ubiquinone-8 + S-Adenosyl-L-homocysteine (R05614, EC 2.1.1.64). Catalysed by 2-polyprenyl-6-hydroxyphenyl methylase / 3-demethylubiquinone-9 3-methyltransferase: ubiG.
- UDP-glucose <=> D-Glucose 1-phosphate. UTP + D-Glucose 1-phosphate <=> Diphosphate + UDP-glucose (R00289, EC 2.7.7.9). Catalysed by UTP--glucose-1-phosphate uridylyltransferase: galU (KQR59_04135).
- D-Fructose <=> D-Fructose 6-phosphate. ATP + D-Fructose <=> ADP + D-Fructose 6-phosphate (R00760, EC 2.7.1.4). Catalysed by fructokinase: KQR59_03205.
- Sucrose <=> D-Fructose. Sucrose + H2O <=> D-Fructose + D-Glucose (R00801, EC 3.2.1.20, 3.2.1.26). Catalysed by alpha-glucosidase: KQR59_04765; beta-fructofuranosidase: KQR59_00185.
- Enzyme N6-(dihydrolipoyl)lysine + NAD+ <=> Enzyme N6-(lipoyl)lysine + NADH + H+ (R07618, EC 1.8.1.4). Catalysed by dihydrolipoyl dehydrogenase: lpdA.

[Other genes on the map]
- ppdK (KQR59_00220): pyruvate, phosphate dikinase [K01006; EC 2.7.9.1]
- plsX (KQR59_06860): phosphate acyltransferase PlsX [K03621; EC 2.3.1.274]

Name of this pathway: Biosynthesis of secondary metabolites - Francisella salimarina
KEGG pathway fsr01110

[Modules complete in this genome]
- Valine/isoleucine biosynthesis, pyruvate => valine / 2-oxobutanoate => isoleucine (M00019)
- Cysteine biosynthesis, serine => cysteine (M00021)
- Shikimate pathway, phosphoenolpyruvate + erythrose-4P => chorismate (M00022)
- Tryptophan biosynthesis, chorismate => tryptophan (M00023)
- Histidine biosynthesis, PRPP => histidine (M00026)
- Threonine biosynthesis, aspartate => homoserine => threonine (M00018)
- Leucine biosynthesis, 2-oxoisovalerate => 2-oxoisocaproate (M00432)
- dTDP-L-Rha biosynthesis, Glc-1P => dTDP-L-Rha (M00793)

[Related pathways]
- Glycolysis / Gluconeogenesis; Citrate cycle (TCA cycle); Pentose phosphate pathway; Ascorbate and aldarate metabolism; Ubiquinone and other terpenoid-quinone biosynthesis; Arginine biosynthesis; Purine metabolism; Alanine, aspartate and glutamate metabolism; Glycine, serine and threonine metabolism; Monobactam biosynthesis; Cysteine and methionine metabolism; Valine, leucine and isoleucine degradation; Valine, leucine and isoleucine biosynthesis; Lysine biosynthesis; Carbapenem biosynthesis; Histidine metabolism; Tryptophan metabolism; Phenylalanine, tyrosine and tryptophan biosynthesis; Novobiocin biosynthesis; Cyanoamino acid metabolism; Starch and sucrose metabolism; Streptomycin biosynthesis; Polyketide sugar unit biosynthesis; Acarbose and validamycin biosynthesis; Glycerophospholipid metabolism; alpha-Linolenic acid metabolism; Glyoxylate and dicarboxylate metabolism; Butanoate metabolism; Riboflavin metabolism; Pantothenate and CoA biosynthesis; Porphyrin metabolism; Terpenoid backbone biosynthesis; Biosynthesis of various plant secondary metabolites
